Exchange/demand reaction in Gracilibacter sp BRH c7a
Subsystem of AGORA2 Gracilibacter sp BRH c7a, a genome-scale metabolic model of Gracilibacter sp BRH c7a, version 2.01. It holds 89 reactions and 100 genes.
Reactions are grouped by the subsystem they have in other AGORA2 strains.

- ATP + H2O => ADP + H+ + phosphate in the cytoplasm. Demand for ATP, Cytosolic, no gene assigned.
- => DNA replication in the cytoplasm. DNA replication, encoded by Gracilibacter_sp_BRH_c7a.RAST.CDS.2992 and unknown gene and Gracilibacter_sp_BRH_c7a.RAST.CDS.3877 and Gracilibacter_sp_BRH_c7a.RAST.CDS.3582 and Gracilibacter_sp_BRH_c7a.RAST.CDS.2434 and Gracilibacter_sp_BRH_c7a.RAST.CDS.679 and (Gracilibacter_sp_BRH_c7a.RAST.CDS.2460 or Gracilibacter_sp_BRH_c7a.RAST.CDS.1741) and (Gracilibacter_sp_BRH_c7a.RAST.CDS.332 or Gracilibacter_sp_BRH_c7a.RAST.CDS.448) and Gracilibacter_sp_BRH_c7a.RAST.CDS.3034 and unknown gene and Gracilibacter_sp_BRH_c7a.RAST.CDS.3583 and Gracilibacter_sp_BRH_c7a.RAST.CDS.484 and Gracilibacter_sp_BRH_c7a.RAST.CDS.2430 and Gracilibacter_sp_BRH_c7a.RAST.CDS.3796 and Gracilibacter_sp_BRH_c7a.RAST.CDS.2984 and (Gracilibacter_sp_BRH_c7a.RAST.CDS.284 or Gracilibacter_sp_BRH_c7a.RAST.CDS.1581) and Gracilibacter_sp_BRH_c7a.RAST.CDS.2429 and Gracilibacter_sp_BRH_c7a.RAST.CDS.631 and unknown gene and Gracilibacter_sp_BRH_c7a.RAST.CDS.467 and Gracilibacter_sp_BRH_c7a.RAST.CDS.2433 and unknown gene and Gracilibacter_sp_BRH_c7a.RAST.CDS.2143.
- => Protein biosynthesis in the cytoplasm. Protein biosynthesis, encoded by unknown gene and Gracilibacter_sp_BRH_c7a.RAST.CDS.1454 and Gracilibacter_sp_BRH_c7a.RAST.CDS.2435 and Gracilibacter_sp_BRH_c7a.RAST.CDS.570 and Gracilibacter_sp_BRH_c7a.RAST.CDS.2459 and unknown gene and Gracilibacter_sp_BRH_c7a.RAST.CDS.2461 and Gracilibacter_sp_BRH_c7a.RAST.CDS.3988 and Gracilibacter_sp_BRH_c7a.RAST.CDS.3908 and Gracilibacter_sp_BRH_c7a.RAST.CDS.1704 and Gracilibacter_sp_BRH_c7a.RAST.CDS.3467 and unknown genes and Gracilibacter_sp_BRH_c7a.RAST.CDS.677 and Gracilibacter_sp_BRH_c7a.RAST.CDS.1573 and Gracilibacter_sp_BRH_c7a.RAST.CDS.2766 and Gracilibacter_sp_BRH_c7a.RAST.CDS.1453 and Gracilibacter_sp_BRH_c7a.RAST.CDS.1561 and Gracilibacter_sp_BRH_c7a.RAST.CDS.2426 and Gracilibacter_sp_BRH_c7a.RAST.CDS.460 and Gracilibacter_sp_BRH_c7a.RAST.CDS.1710 and Gracilibacter_sp_BRH_c7a.RAST.CDS.3479 and Gracilibacter_sp_BRH_c7a.RAST.CDS.3801 and Gracilibacter_sp_BRH_c7a.RAST.CDS.2997 and unknown genes and Gracilibacter_sp_BRH_c7a.RAST.CDS.2515 and Gracilibacter_sp_BRH_c7a.RAST.CDS.3981 and Gracilibacter_sp_BRH_c7a.RAST.CDS.1706 and Gracilibacter_sp_BRH_c7a.RAST.CDS.2524 and Gracilibacter_sp_BRH_c7a.RAST.CDS.3584 and Gracilibacter_sp_BRH_c7a.RAST.CDS.2769 and Gracilibacter_sp_BRH_c7a.RAST.CDS.3474 and Gracilibacter_sp_BRH_c7a.RAST.CDS.2464 and unknown gene and Gracilibacter_sp_BRH_c7a.RAST.CDS.3042 and Gracilibacter_sp_BRH_c7a.RAST.CDS.1700 and Gracilibacter_sp_BRH_c7a.RAST.CDS.1702 and Gracilibacter_sp_BRH_c7a.RAST.CDS.3984 and Gracilibacter_sp_BRH_c7a.RAST.CDS.1707 and Gracilibacter_sp_BRH_c7a.RAST.CDS.3485 and Gracilibacter_sp_BRH_c7a.RAST.CDS.1701 and Gracilibacter_sp_BRH_c7a.RAST.CDS.3800 and Gracilibacter_sp_BRH_c7a.RAST.CDS.3886 and Gracilibacter_sp_BRH_c7a.RAST.CDS.1574 and Gracilibacter_sp_BRH_c7a.RAST.CDS.635 and Gracilibacter_sp_BRH_c7a.RAST.CDS.192 and Gracilibacter_sp_BRH_c7a.RAST.CDS.1532 and unknown gene and Gracilibacter_sp_BRH_c7a.RAST.CDS.1703 and Gracilibacter_sp_BRH_c7a.RAST.CDS.2767 and Gracilibacter_sp_BRH_c7a.RAST.CDS.2771 and Gracilibacter_sp_BRH_c7a.RAST.CDS.1705 and Gracilibacter_sp_BRH_c7a.RAST.CDS.1711 and Gracilibacter_sp_BRH_c7a.RAST.CDS.437 and Gracilibacter_sp_BRH_c7a.RAST.CDS.3885 and Gracilibacter_sp_BRH_c7a.RAST.CDS.565 and Gracilibacter_sp_BRH_c7a.RAST.CDS.1712 and Gracilibacter_sp_BRH_c7a.RAST.CDS.2772 and Gracilibacter_sp_BRH_c7a.RAST.CDS.2765 and Gracilibacter_sp_BRH_c7a.RAST.CDS.3982 and Gracilibacter_sp_BRH_c7a.RAST.CDS.664 and Gracilibacter_sp_BRH_c7a.RAST.CDS.3799 and unknown gene and Gracilibacter_sp_BRH_c7a.RAST.CDS.3060 and Gracilibacter_sp_BRH_c7a.RAST.CDS.3976 and Gracilibacter_sp_BRH_c7a.RAST.CDS.123 and Gracilibacter_sp_BRH_c7a.RAST.CDS.122 and Gracilibacter_sp_BRH_c7a.RAST.CDS.1709 and Gracilibacter_sp_BRH_c7a.RAST.CDS.3478 and unknown genes and Gracilibacter_sp_BRH_c7a.RAST.CDS.2764 and Gracilibacter_sp_BRH_c7a.RAST.CDS.3977 and Gracilibacter_sp_BRH_c7a.RAST.CDS.1708 and Gracilibacter_sp_BRH_c7a.RAST.CDS.3656 and Gracilibacter_sp_BRH_c7a.RAST.CDS.3475.
- => RNA transcription in the cytoplasm. RNA transcription, encoded by Gracilibacter_sp_BRH_c7a.RAST.CDS.338 and (Gracilibacter_sp_BRH_c7a.RAST.CDS.2359 or Gracilibacter_sp_BRH_c7a.RAST.CDS.1582) and Gracilibacter_sp_BRH_c7a.RAST.CDS.3980 and Gracilibacter_sp_BRH_c7a.RAST.CDS.446 and unknown gene and Gracilibacter_sp_BRH_c7a.RAST.CDS.342 and Gracilibacter_sp_BRH_c7a.RAST.CDS.3979 and Gracilibacter_sp_BRH_c7a.RAST.CDS.632 and Gracilibacter_sp_BRH_c7a.RAST.CDS.2726 and unknown gene and Gracilibacter_sp_BRH_c7a.RAST.CDS.567 and Gracilibacter_sp_BRH_c7a.RAST.CDS.2436 and Gracilibacter_sp_BRH_c7a.RAST.CDS.2768.
Boundary reactions, cytoplasm, leaves the system: 4-Hydroxy-benzyl alcohol; 5-deoxyribose.
Boundary reactions, extracellular, both ways: 1,2-Diacyl-sn-glycerol (dioctadecanoyl, n-C18:0); meso-2,6-Diaminoheptanedioate; L-cysteate(1-); Acetoacetate; Acetaldehyde; Adenosylcobalamin; D-alanine; Allantoin; L-arabinose; Arsenobetaine; Biotin; Butyrate; butanesulfonate; benzoate; Benzamide; calcium(2+); Cob(I)alamin; Cob(II)alamin; Cadmium; Chloride; Carbon dioxide; Co2+; cytosine; Cu2+; ethanesulfonate; Ethanol; Fe2+; Fe3+; Formate; Fumarate; galactitol; glycolaldehyde; D-glucose; L-glutamine; L-glutamate; Glycine; glycine betaine; Reduced glutathione; proton; Water; hexanesulfonate; Hg2+; L-isoleucine; Isethionic acid; potassium; L-lactate; L-leucine; Maltose; Maltohexaose; maltotriose; D-Methionine; L-methionine; L-methionine-R-sulfoxide; L-Methionine Sulfoxide; magnesium; Mn2+; Molybdate; 3-(n-Morpholino)Propanesulfonic Acid; methanesulfonate; Sodium; Ammonium; O2; Lead; Protoheme; hydrogenphosphate; L-proline; Putrescine; D-serine; L-serine; Siroheme; sulfate; Spermidine; Succinate; sulfoacetate; Taurine; Thiamin; thiosulfate(2-); uracil; L-valine; Xanthine; Zinc.
Boundary reactions, cytoplasm, both ways: Produced biomass; Peptidoglycan polymer (n-1 subunits).

Genes: Gracilibacter_sp_BRH_c7a.RAST.CDS.2992, Gracilibacter_sp_BRH_c7a.RAST.CDS.3877, Gracilibacter_sp_BRH_c7a.RAST.CDS.3582, Gracilibacter_sp_BRH_c7a.RAST.CDS.2434, Gracilibacter_sp_BRH_c7a.RAST.CDS.679, Gracilibacter_sp_BRH_c7a.RAST.CDS.2460, Gracilibacter_sp_BRH_c7a.RAST.CDS.1741, Gracilibacter_sp_BRH_c7a.RAST.CDS.332, Gracilibacter_sp_BRH_c7a.RAST.CDS.448, Gracilibacter_sp_BRH_c7a.RAST.CDS.3034, Gracilibacter_sp_BRH_c7a.RAST.CDS.3583, Gracilibacter_sp_BRH_c7a.RAST.CDS.484, Gracilibacter_sp_BRH_c7a.RAST.CDS.2430, Gracilibacter_sp_BRH_c7a.RAST.CDS.3796, Gracilibacter_sp_BRH_c7a.RAST.CDS.2984, Gracilibacter_sp_BRH_c7a.RAST.CDS.284, Gracilibacter_sp_BRH_c7a.RAST.CDS.1581, Gracilibacter_sp_BRH_c7a.RAST.CDS.2429, Gracilibacter_sp_BRH_c7a.RAST.CDS.631, Gracilibacter_sp_BRH_c7a.RAST.CDS.467, Gracilibacter_sp_BRH_c7a.RAST.CDS.2433, Gracilibacter_sp_BRH_c7a.RAST.CDS.2143, Gracilibacter_sp_BRH_c7a.RAST.CDS.1454, Gracilibacter_sp_BRH_c7a.RAST.CDS.2435, Gracilibacter_sp_BRH_c7a.RAST.CDS.570, Gracilibacter_sp_BRH_c7a.RAST.CDS.2459, Gracilibacter_sp_BRH_c7a.RAST.CDS.2461, Gracilibacter_sp_BRH_c7a.RAST.CDS.3988, Gracilibacter_sp_BRH_c7a.RAST.CDS.3908, Gracilibacter_sp_BRH_c7a.RAST.CDS.1704, Gracilibacter_sp_BRH_c7a.RAST.CDS.3467, Gracilibacter_sp_BRH_c7a.RAST.CDS.677, Gracilibacter_sp_BRH_c7a.RAST.CDS.1573, Gracilibacter_sp_BRH_c7a.RAST.CDS.2766, Gracilibacter_sp_BRH_c7a.RAST.CDS.1453, Gracilibacter_sp_BRH_c7a.RAST.CDS.1561, Gracilibacter_sp_BRH_c7a.RAST.CDS.2426, Gracilibacter_sp_BRH_c7a.RAST.CDS.460, Gracilibacter_sp_BRH_c7a.RAST.CDS.1710, Gracilibacter_sp_BRH_c7a.RAST.CDS.3479, Gracilibacter_sp_BRH_c7a.RAST.CDS.3801, Gracilibacter_sp_BRH_c7a.RAST.CDS.2997, Gracilibacter_sp_BRH_c7a.RAST.CDS.2515, Gracilibacter_sp_BRH_c7a.RAST.CDS.3981, Gracilibacter_sp_BRH_c7a.RAST.CDS.1706, Gracilibacter_sp_BRH_c7a.RAST.CDS.2524, Gracilibacter_sp_BRH_c7a.RAST.CDS.3584, Gracilibacter_sp_BRH_c7a.RAST.CDS.2769, Gracilibacter_sp_BRH_c7a.RAST.CDS.3474, Gracilibacter_sp_BRH_c7a.RAST.CDS.2464, Gracilibacter_sp_BRH_c7a.RAST.CDS.3042, Gracilibacter_sp_BRH_c7a.RAST.CDS.1700, Gracilibacter_sp_BRH_c7a.RAST.CDS.1702, Gracilibacter_sp_BRH_c7a.RAST.CDS.3984, Gracilibacter_sp_BRH_c7a.RAST.CDS.1707, Gracilibacter_sp_BRH_c7a.RAST.CDS.3485, Gracilibacter_sp_BRH_c7a.RAST.CDS.1701, Gracilibacter_sp_BRH_c7a.RAST.CDS.3800, Gracilibacter_sp_BRH_c7a.RAST.CDS.3886, Gracilibacter_sp_BRH_c7a.RAST.CDS.1574, Gracilibacter_sp_BRH_c7a.RAST.CDS.635, Gracilibacter_sp_BRH_c7a.RAST.CDS.192, Gracilibacter_sp_BRH_c7a.RAST.CDS.1532, Gracilibacter_sp_BRH_c7a.RAST.CDS.1703, Gracilibacter_sp_BRH_c7a.RAST.CDS.2767, Gracilibacter_sp_BRH_c7a.RAST.CDS.2771, Gracilibacter_sp_BRH_c7a.RAST.CDS.1705, Gracilibacter_sp_BRH_c7a.RAST.CDS.1711, Gracilibacter_sp_BRH_c7a.RAST.CDS.437, Gracilibacter_sp_BRH_c7a.RAST.CDS.3885, Gracilibacter_sp_BRH_c7a.RAST.CDS.565, Gracilibacter_sp_BRH_c7a.RAST.CDS.1712, Gracilibacter_sp_BRH_c7a.RAST.CDS.2772, Gracilibacter_sp_BRH_c7a.RAST.CDS.2765, Gracilibacter_sp_BRH_c7a.RAST.CDS.3982, Gracilibacter_sp_BRH_c7a.RAST.CDS.664, Gracilibacter_sp_BRH_c7a.RAST.CDS.3799, Gracilibacter_sp_BRH_c7a.RAST.CDS.3060, Gracilibacter_sp_BRH_c7a.RAST.CDS.3976, Gracilibacter_sp_BRH_c7a.RAST.CDS.123, Gracilibacter_sp_BRH_c7a.RAST.CDS.122, Gracilibacter_sp_BRH_c7a.RAST.CDS.1709, Gracilibacter_sp_BRH_c7a.RAST.CDS.3478, Gracilibacter_sp_BRH_c7a.RAST.CDS.2764, Gracilibacter_sp_BRH_c7a.RAST.CDS.3977, Gracilibacter_sp_BRH_c7a.RAST.CDS.1708, Gracilibacter_sp_BRH_c7a.RAST.CDS.3656, Gracilibacter_sp_BRH_c7a.RAST.CDS.3475, Gracilibacter_sp_BRH_c7a.RAST.CDS.338, Gracilibacter_sp_BRH_c7a.RAST.CDS.2359, Gracilibacter_sp_BRH_c7a.RAST.CDS.1582, Gracilibacter_sp_BRH_c7a.RAST.CDS.3980, Gracilibacter_sp_BRH_c7a.RAST.CDS.446, Gracilibacter_sp_BRH_c7a.RAST.CDS.342, Gracilibacter_sp_BRH_c7a.RAST.CDS.3979, Gracilibacter_sp_BRH_c7a.RAST.CDS.632, Gracilibacter_sp_BRH_c7a.RAST.CDS.2726, Gracilibacter_sp_BRH_c7a.RAST.CDS.567, Gracilibacter_sp_BRH_c7a.RAST.CDS.2436, Gracilibacter_sp_BRH_c7a.RAST.CDS.2768